One subsystem of AGORA2 Escherichia coli KTE18, a genome-scale metabolic model of Escherichia coli KTE18, version 2.01: 5 reactions and 4 genes.

reaction | equation | compartment | EC | gene rule | PMID
UDP-apiose:apigenin 7-O-beta-D-glucoside 2-O-beta-D-apiofuranosyltransferase | Apigenin 7-O-beta-D-glucoside + UDP-apiose <-> Apigenin 7-O-[beta-D-apiosyl-(1->2)-beta-D-glucoside] + H+ + UDP | cytosol | - | WE3_RS18190 | -
ATP:L-arabinose 1-phosphotransferase | L-arabinose + ATP <-> ADP + beta-L-Arabinose 1-phosphate | cytosol | - | WE3_RS00805 or WP_000144100.1 | -
a-galactosidase (melibiose) | H2O + Melibiose -> D-Galactose + D-glucose | cytosol | 3.2.1.22 | WE3_RS22050 | -
a-galactosidase (stachyose) | H2O + Stachyose <-> D-Galactose + Raffinose | cytosol | 3.2.1.22 | WE3_RS22050 | -
Raffinose galactohydrolase | H2O + Raffinose -> D-Galactose + Sucrose | cytosol | 3.2.1.22 | WE3_RS22050 | -

Subsystem: Plant polysaccharide degradation